bsubtilis (hollowjellyfish0405/GEM-Analysis-gapseq-AlphaGEM-Zebrafish): menaquinol-4 biosynthesis I
Organism: an organism or community that the file does not name
3 reactions and 1 gene.

- S-Adenosyl-L-methionine + Demethylphylloquinone -> H+ + S-Adenosyl-homocysteine + Vitamin K1 in the cytosol. rxn04674 (EC 2.1.1.163), encoded by sp_P31113_P31113.
- S-Adenosyl-L-methionine + 2-Demethylmenaquinol 8 -> H+ + S-Adenosyl-homocysteine + Menaquinol 8 in the cytosol. S-adenosylmethione:2-demthylmenaquinole methyltransferase (menaquinone 8) (EC 2.1.1.163), encoded by sp_P31113_P31113.
- S-Adenosyl-L-methionine + 2-[(2E,6E,10E,14E,18E)-3,7,11,15,19,23-hexamethyltetracosa-2,6,10,14,18,22-hexaen-1-yl]naphthalene-1,4-diol -> H+ + S-Adenosyl-homocysteine + Menaquinol6 in the cytosol. RXN-9220 (EC 2.1.1.163), encoded by sp_P31113_P31113.